Cardiolipin Biosynthesis CL(16:0/20:1(11Z)/16:0/20:1(11Z)) (SMP0011768, PW012626)

Organism: Saccharomyces cerevisiae
Category: Metabolite Pathway / Metabolic

Description:
The biosynthesis of cardiolipin (CL) begins in the endoplasmic reticulum. Glycerone phosphate interacts with an NADPH resulting in the release of NADP and glycerol 3-phosphate. Glycerol 3-phosphate reacts with glycerol-3-phosphate O-acyltransferase resulting in the release of 1-acyl-sn-glycerol 3-phosphate (lysophosphatidic acid or LysoPA). The resulting compound reacts with an acyl-CoA via lysophosphatidate acyltransferase, resulting in the release of a phosphatidic acid (PA or 1,2-diacyl-sn-glycerol 3-phosphate). Phosphatidic acid is transported to the mitochondrial outer membrane. Once in, it gets transported into the mitochondrial inner membrane. The phosphatidic acid reacts with cytidine triphosphate through a phosphatidate cytidyltransferase resulting in the release of a CDP-diacylglycerol (CDP-DG). The resulting compound reacts with a glycerol 3-phosphate through a CDP-diacylglycerol-glycerol-3-phosphate 3-phosphatidyltransferase resulting in the release of cytidine monophosphate and phosphatidylglycerophosphate (PGP). PGP reacts with phosphatidylglycerophosphatase GEP4 resulting in the release of phosphatidylglycerol (PG). PG reacts with a CDP-DG through a cardiolipin synthase resulting in the release of CL and cytidine monophosphate. Cardiolipin remodelling begins with the removal of an acyl chain to form 1-monolysocardiolipin (1-MLCL) via the lipase Cld1p. This is followed by the enzyme Taz1p transferring an acyl chain from a phospholipid (e.g. phosphatidylcholine) to reform cardiolipin.

Steps:
1. Hydrogen Ion + Glycerone phosphate + NADPH => NADP + Glycerol 3-phosphate
2. (2E)-Hexadecenoyl-CoA + Glycerol 3-phosphate => Coenzyme A + 1-palmitoylglycerol 3-phosphate; enzyme: Glycerol-3-phosphate O-acyltransferase (GPT2, SCT1)
3. Palmityl-CoA + 1-palmitoylglycerol 3-phosphate => Coenzyme A + PA(16:0/20:1(11Z)); enzyme: oleoyl-CoA: lysophosphatidate acyltransferase (LOA1, ALE1, TGL4, SLC1, TGL5)
4. Transport: PA(16:0/20:1(11Z)) [Endoplasmic Reticulum] => PA(16:0/20:1(11Z)) [Mitochondrial Outer Membrane]; transporter: ERMES COMPLEX (MMM1, MDM12, MDM10, MDM34)
5. Transport: PA(16:0/20:1(11Z)) [Mitochondrial Outer Membrane] => PA(16:0/20:1(11Z)) [Inner Membrane]; transporter: Ups1/Mdm35p heterodimer (UPS1, MDM35)
6. Cytidine triphosphate + Hydrogen Ion + PA(16:0/20:1(11Z)) => CDP-DG(16:0/20:1(11Z)) + Pyrophosphate; enzyme: Phosphatidate cytidylyltransferase (CDS1, TAM41); EC 2.7.7.41
7. CDP-DG(16:0/20:1(11Z)) + Glycerol 3-phosphate => Cytidine monophosphate + PGP(16:0/20:1(11Z)) + Hydrogen Ion; enzyme: CDP-diacylglycerol--glycerol-3-phosphate 3-phosphatidyltransferase (PGS1); EC 2.7.8.5
8. PGP(16:0/20:1(11Z)) + Water => PG(16:0/20:1(11Z)) + Phosphate; enzyme: Phosphatidylglycerophosphatase GEP4, mitochondrial (GEP4); EC 3.1.3.27
9. PG(16:0/20:1(11Z)) + CDP-DG(16:0/20:1(11Z)) => Cytidine monophosphate + CL(16:0/20:1(11Z)/16:0/20:1(11Z)) + Hydrogen Ion; enzyme: Cardiolipin synthase (CMP-forming) (CRD1); EC 2.7.8.41
10. CL(16:0/20:1(11Z)/16:0/20:1(11Z)) => CL(16:0/20:1(11Z)/16:0/20:1(11Z)) (the change is not specified)
11. CL(16:0/20:1(11Z)/16:0/20:1(11Z)) => 1-MLCL(0:0/16:0/16:0/16:0); enzyme: lipase Cldp1 (CENPK1137D_3078)
12. 1-MLCL(0:0/16:0/16:0/16:0) => 2-MLCL(16:0/16:0/16:0/0:0)
13. 2-MLCL(16:0/16:0/16:0/0:0) => 2-MLCL(16:0/16:0/16:0/0:0) (the change is not specified)
14. 2-MLCL(16:0/16:0/16:0/0:0) => CL(16:0/20:1(11Z)/16:0/20:1(11Z)); enzyme: transacylase Taz1p (CENPK1137D_1833)

Proteins:
Glycerol-3-phosphate O-acyltransferase 2 (GPT2, P36148); Glycerol-3-phosphate O-acyltransferase 1 (SCT1, P32784); acyl-CoA:lyso-phospholipid acyltransferase (ALE1, Q08548); Probable 1-acyl-sn-glycerol-3-phosphate acyltransferase (SLC1, P33333); Lipase 4 (TGL4, P36165); Lysophosphatidic acid:oleoyl-CoA acyltransferase 1 (LOA1, Q06508); Lipase 5 (TGL5, Q12043); CDP-diacylglycerol--glycerol-3-phosphate 3-phosphatidyltransferase (PGS1, P25578); Phosphatidate cytidylyltransferase, mitochondrial (TAM41, P53230); Phosphatidylglycerophosphatase GEP4, mitochondrial (GEP4, P38812); Protein UPS1, mitochondrial (UPS1, Q05776); Mitochondrial distribution and morphology protein 34 (MDM34, P53083); Phosphatidate cytidylyltransferase (CDS1, P38221); Mitochondrial distribution and morphology protein 35 (MDM35, O60200); Maintenance of mitochondrial morphology protein 1 (MMM1, P41800); Mitochondrial distribution and morphology protein 10 (MDM10, P18409); Mitochondrial distribution and morphology protein 12 (MDM12, Q92328); Cardiolipin synthase (CMP-forming) (CRD1, Q07560); lipase Cldp1 (CENPK1137D_3078, N1P9W4); transacylase Taz1p (CENPK1137D_1833, N1NWI7)

Metabolites:
(2E)-Hexadecenoyl-CoA; 1-MLCL(0:0/16:0/16:0/16:0); 1-palmitoylglycerol 3-phosphate; 2-MLCL(16:0/16:0/16:0/0:0); CDP-DG(16:0/20:1(11Z)); CL(16:0/20:1(11Z)/16:0/20:1(11Z)); Coenzyme A; Cytidine monophosphate; Cytidine triphosphate; Glycerol 3-phosphate; Glycerone phosphate; Hydrogen Ion; NADP; NADPH; PA(16:0/20:1(11Z)); PG(16:0/20:1(11Z)); PGP(16:0/20:1(11Z)); Palmityl-CoA; Phosphate; Pyrophosphate; Water

References:
PMID 24184646, PMID 8196651, PMID 7961476, PMID 15210723, PMID 7476212, PMID 8789261, PMID 9169874, PMID 11544256, PMID 8196765, PMID 24374639, PMID 7608137, PMID 1332308, PMID 8972579